Folate Metabolism in Providencia stuartii MRSN 2154
Subsystem of EMBL GEMs Providencia stuartii MRSN 2154, a genome-scale metabolic model of Providencia stuartii MRSN 2154. It holds 7 reactions and 9 genes.
The model file names no subsystems; reactions are grouped by the subsystem or pathway that their identifiers have in BiGG, VMH, KEGG or MetaCyc, so a group may be only a fragment of its pathway.

reaction | equation | compartment | EC | gene rule | PMID
GCALDD: Glycolaldehyde dehydrogenase | Glycolaldehyde + H2O + NAD+ -> Glycolate + 2 H+ + NADH | cytosol | 1.2.1.21 | WP_014658162.1 | -
FOMETRi: Aminomethyltransferase | 5-Formyltetrahydrofolate + H+ -> H2O + 5,10-Methenyltetrahydrofolate | cytosol | 2.1.2.10 | VQ573_RS06490 | -
MTHFC: Methenyltetrahydrofolate cyclohydrolase | H2O + 5,10-Methenyltetrahydrofolate <-> 10-Formyltetrahydrofolate + H+ | cytosol | 3.5.4.9 | folD | -
FTHFD: Formyltetrahydrofolate deformylase | 10-Formyltetrahydrofolate + H2O -> Formate + H+ + 5,6,7,8-Tetrahydrofolate | cytosol | 3.5.1.10 | purU | -
GLYCL: Glycine Cleavage System | Glycine + NAD+ + 5,6,7,8-Tetrahydrofolate -> CO2 + 5,10-Methylenetetrahydrofolate + NADH + Ammonium | cytosol | 2.1.2.10 | gcvT and WP_014656388.1 and gcvH and lpdA | -
MTHFD: Methylenetetrahydrofolate dehydrogenase (NADP) | 5,10-Methylenetetrahydrofolate + NADP+ <-> 5,10-Methenyltetrahydrofolate + NADPH | cytosol | 1.5.1.5 | folD | -
THFAT: Tetrahydrofolate aminomethyltransferase | H2O + 5,10-Methenyltetrahydrofolate -> 5-Formyltetrahydrofolate + H+ | cytosol | 2.1.2.10 | glyA | -